One subsystem of Bacteroides_plebeius_DSM_17135_SEED_model (LuisSoares/MMinte), a genome-scale metabolic model of Phocaeicola plebeius DSM 17135: 10 reactions and 1 gene.
The model file names no subsystems; reactions are grouped by the subsystem or pathway that their identifiers have in BiGG, VMH, KEGG or MetaCyc, so a group may be only a fragment of its pathway.

1. rxn11713, EC 3.1.2.2
   H2O + alpha-Linolenoyl-CoA <-> CoA + 2 H+ + Linolenate  (cytosol_0)
   Genes: fig|484018.6.peg.1142

2. rxn11714, EC 3.1.2.2
   H2O + (5Z,8Z,11Z,14Z,17Z)-Icosapentaenoyl-CoA <-> CoA + 2 H+ + Eicosapentaenoic acid  (cytosol_0)
   Genes: fig|484018.6.peg.1142

3. Linoleoyl-CoA hydrolase, EC 3.1.2.-, 3.1.2.2
   H2O + Linoleoyl-CoA <-> CoA + 2 H+ + Linoleate  (cytosol_0)
   Genes: fig|484018.6.peg.1142

4. Oleoyl-CoA hydrolase, EC 3.1.2.-, 3.1.2.2
   H2O + Oleoyl-CoA <-> CoA + 2 H+ + Oleate  (cytosol_0)
   Genes: fig|484018.6.peg.1142

5. rxn11718, EC 3.1.2.2
   H2O + Arachidonyl-CoA <-> CoA + 2 H+ + Arachidonate  (cytosol_0)
   Genes: fig|484018.6.peg.1142

6. Icosanoyl-CoA hydrolase, EC 3.1.2.2
   H2O + Icosanoyl-CoA <-> CoA + 2 H+ + Arachidic acid  (cytosol_0)
   Genes: fig|484018.6.peg.1142

7. rxn11715, EC 3.1.2.2
   H2O + (4Z,7Z,10Z,13Z,16Z,19Z)-Docosahexaenoyl-CoA <-> CoA + 2 H+ + Docosahexaenoic acid  (cytosol_0)
   Genes: fig|484018.6.peg.1142

8. Stearoyl CoA hydrolase, EC 3.1.2.2
   H2O + strcoa <-> CoA + H+ + ocdca  (cytosol_0)
   Genes: fig|484018.6.peg.1142

9. rxn11717, EC 3.1.2.2
   H2O + 8,11,14-Icosatrienoyl-CoA <-> CoA + 2 H+ + 8,11,14-Icosatrienoate  (cytosol_0)
   Genes: fig|484018.6.peg.1142

10. rxn11716, EC 3.1.2.2
   H2O + gamma-Linolenoyl-CoA <-> CoA + 2 H+ + Gamolenic acid  (cytosol_0)
   Genes: fig|484018.6.peg.1142

Subsystem: Biosynthesis of unsaturated fatty acids